# Cardiolipin Biosynthesis CL(14:0/18:2(9Z,12Z)/20:4(8Z,11Z,14Z,17Z)/20:5(5Z,8Z,11Z,14Z,17Z)) (SMP0083233, PW084251)

Organism: Caenorhabditis elegans
Category: Metabolite Pathway / Metabolic

## Steps
1. NADH + Dihydroxyacetone phosphate + Hydrogen Ion => NAD + Glycerol 3-phosphate; catalyst: Glycerol-3-phosphate dehydrogenase [NAD(+)], cytoplasmic (gpdh-2)
2. Tetradecanoyl-CoA + Glycerol 3-phosphate => Coenzyme A + LPA(14:0/0:0); catalyst: Probable glycerol-3-phosphate acyltransferase, mitochondrial (acl-6)
3. Linoleoyl-CoA + LPA(14:0/0:0) => Coenzyme A + PA(14:0/18:2(9Z,12Z)); catalyst: Putative 1-acyl-sn-glycerol-3-phosphate acyltransferase acl-1 (acl-1)
4. Transport: PA(14:0/18:2(9Z,12Z)) [Mitochondrial Outer Membrane] => PA(14:0/18:2(9Z,12Z)) [Mitochondrial Inner Membrane]
5. Cytidine triphosphate + PA(14:0/18:2(9Z,12Z)) => CDP-DG(14:0/18:2(9Z,12Z)) + Pyrophosphate; catalyst: Phosphatidate cytidylyltransferase (cdgs-1); EC 2.7.7.41
6. CDP-DG(14:0/18:2(9Z,12Z)) + Glycerol 3-phosphate => PGP(14:0/18:2(9Z,12Z)) + Cytidine monophosphate; catalyst: CDP-diacylglycerol--glycerol-3-phosphate 3-phosphatidyltransferase (pgs-1); EC 2.7.8.5
7. PGP(14:0/18:2(9Z,12Z)) + Water => PG(14:0/18:2(9Z,12Z)) + Phosphate; catalyst: Uncharacterized protein (F13D11.3)
8. PG(14:0/18:2(9Z,12Z)) + CDP-DG(20:4(8Z,11Z,14Z,17Z)/20:5(5Z,8Z,11Z,14Z,17Z)) => Cytidine monophosphate + CL(14:0/18:2(9Z,12Z)/20:4(8Z,11Z,14Z,17Z)/20:5(5Z,8Z,11Z,14Z,17Z)); catalyst: Probable cardiolipin synthase (CMP-forming) (crls-1)

## Linked pathways
Glycolysis via Dihydroxyacetone phosphate

## Proteins
Probable glycerol-3-phosphate dehydrogenase 2 (gpdh-2, P34517); Probable cardiolipin synthase (CMP-forming) (crls-1, O01916); Uncharacterized protein (F13D11.3, Q19388); CDP-diacylglycerol--glycerol-3-phosphate 3-phosphatidyltransferase (pgs-1, Q9BL79); Phosphatidate cytidylyltransferase (cdgs-1, P53439); Putative 1-acyl-sn-glycerol-3-phosphate acyltransferase acl-1 (acl-1, Q93841); Probable glycerol-3-phosphate acyltransferase, mitochondrial (acl-6, Q22949)

## Metabolites
CDP-DG(14:0/18:2(9Z,12Z)); CDP-DG(20:4(8Z,11Z,14Z,17Z)/20:5(5Z,8Z,11Z,14Z,17Z)); CL(14:0/18:2(9Z,12Z)/20:4(8Z,11Z,14Z,17Z)/20:5(5Z,8Z,11Z,14Z,17Z)); Coenzyme A; Cytidine monophosphate; Cytidine triphosphate; Dihydroxyacetone phosphate; Glycerol 3-phosphate; Hydrogen Ion; LPA(14:0/0:0); Linoleoyl-CoA; NAD; NADH; PA(14:0/18:2(9Z,12Z)); PG(14:0/18:2(9Z,12Z)); PGP(14:0/18:2(9Z,12Z)); Phosphate; Pyrophosphate; Tetradecanoyl-CoA; Water

## Summary
Cardiolipin (CL) is an important component of the inner mitochondrial membrane where it constitutes about 20% of the total lipid composition. It is essential for the optimal function of numerous enzymes that are involved in mitochondrial energy metabolism (Wikipedia). Cardiolipin biosynthesis occurs mainly in the mitochondria, but there also exists an alternative synthesis route for CDP-diacylglycerol that takes place in the endoplasmic reticulum. This second route may supplement this pathway. All membrane-localized enzymes are coloured dark green in the image. First, dihydroxyacetone phosphate (or glycerone phosphate) from glycolysis is used by the cytosolic enzyme glycerol-3-phosphate dehydrogenase [NAD(+)] to synthesize sn-glycerol 3-phosphate. Second, the mitochondrial outer membrane enzyme glycerol-3-phosphate acyltransferase esterifies an acyl-group to the sn-1 position of sn-glycerol 3-phosphate to form 1-acyl-sn-glycerol 3-phosphate (lysophosphatidic acid or LPA). Third, the enzyme 1-acyl-sn-glycerol-3-phosphate acyltransferase converts LPA into phosphatidic acid (PA or 1,2-diacyl-sn-glycerol 3-phosphate) by esterifying an acyl-group to the sn-2 position of the glycerol backbone. PA is then transferred to the inner mitochondrial membrane to continue cardiolipin synthesis. Fourth, magnesium-dependent phosphatidate cytidylyltransferase catalyzes the conversion of PA into CDP-diacylglycerol. Fifth, CDP-diacylglycerol--glycerol-3-phosphate 3-phosphatidyltransferase synthesizes phosphatidylglycerophosphate (PGP). Sixth, phosphatidylglycerophosphatase and protein-tyrosine phosphatase dephosphorylates PGP to form phosphatidylglycerol (PG). Last, cardiolipin synthase catalyzes the synthesis of cardiolipin by transferring a phosphatidyl group from a second CDP-diacylglycerol to PG.

## References
PMID 22409430, PMID 28978773, PMID 26121959, PMID 7906398, PMID 9851916, PMID 24449268